A KEGG organism pathway
Organism: Gordonia sp. X0973 (Prokaryotes > Bacteria > Actinomycetota > Gordonia)
The steps and any description are KEGG's general ones. This genome's genes are matched to them by orthology.
Only part of this genome's gene assignments is listed here.

Reactions
- 3-Dehydroquinate <=> 3-Dehydroshikimate. 3-Dehydroquinate <=> 3-Dehydroshikimate + H2O (R03084, EC 4.2.1.10). Catalysed by 3-dehydroquinate dehydratase II: aroQ (HUN08_00680).
- Shikimate 3-phosphate <=> 5-O-(1-Carboxyvinyl)-3-phosphoshikimate. Phosphoenolpyruvate + Shikimate 3-phosphate <=> Orthophosphate + 5-O-(1-Carboxyvinyl)-3-phosphoshikimate (R03460, EC 2.5.1.19). Catalysed by 3-phosphoshikimate 1-carboxyvinyltransferase: aroA (HUN08_13635).
- 5-O-(1-Carboxyvinyl)-3-phosphoshikimate => Chorismate. 5-O-(1-Carboxyvinyl)-3-phosphoshikimate <=> Chorismate + Orthophosphate (R01714, EC 4.2.3.5). Catalysed by chorismate synthase: aroC (HUN08_08785).
- 1-(2-Carboxyphenylamino)-1-deoxy-D-ribulose 5-phosphate <=> Indoleglycerol phosphate. 1-(2-Carboxyphenylamino)-1-deoxy-D-ribulose 5-phosphate <=> Indoleglycerol phosphate + CO2 + H2O (R03508, EC 4.1.1.48). Catalysed by indole-3-glycerol phosphate synthase: trpC (HUN08_10250).
- Prephenate => Phenylpyruvate. Prephenate <=> Phenylpyruvate + H2O + CO2 (R01373, EC 4.2.1.51). Catalysed by prephenate dehydratase: pheA (HUN08_00480).
- Phenylpyruvate <=> L-Phenylalanine. L-Phenylalanine + 2-Oxoglutarate <=> Phenylpyruvate + L-Glutamate (R00694, EC 2.6.1.9). Catalysed by histidinol-phosphate aminotransferase: hisC (HUN08_01090), HUN08_10940.
- 3-(4-Hydroxyphenyl)pyruvate <=> L-Tyrosine. L-Tyrosine + 2-Oxoglutarate <=> 3-(4-Hydroxyphenyl)pyruvate + L-Glutamate (R00734, EC 2.6.1.9). Catalysed by histidinol-phosphate aminotransferase: hisC, HUN08_10940.
- L-Arogenate => L-Phenylalanine. L-Arogenate <=> L-Phenylalanine + H2O + CO2 (R00691, EC 4.2.1.51). Catalysed by prephenate dehydratase: pheA.

This pathway is Phenylalanine, tyrosine and tryptophan biosynthesis - Gordonia sp. X0973.
KEGG pathway goo00400
Class: Metabolism > Amino acid metabolism
